382_genome (pavan-kumar-s/community_modelling): rosmarinic acid biosynthesis II
Organism: an organism or community that the file does not name
6 reactions and 6 genes.

- NAD + PLCT <=> H+ + NADH + Phenylpyruvate in the cytosol. Phenyllactate:NAD+ oxidoreductase (EC 1.1.1.237), encoded by NODE_2_573425_572439 or NODE_3_55344_56426.
- NADP + PLCT <=> H+ + NADPH + Phenylpyruvate in the cytosol. Phenyllactate:NADP+ oxidoreductase (EC 1.1.1.237), encoded by NODE_2_573425_572439 or NODE_3_55344_56426.
- 2-Oxoglutarate + L-Dopa <=> L-Glutamate + 3-(3,4-Dihydroxyphenyl)pyruvate in the cytosol. 3,4-Dihydroxy-L-phenylalanine:2-oxoglutarate aminotransferase (EC 2.6.1.49), encoded by NODE_1_3634426_3632957 or NODE_1_39942_41363 or NODE_1_2304621_2303086 or NODE_1_1273578_1275023.
- NAD + 3-(3,4-Dihydroxyphenyl)lactate <=> H+ + NADH + 3-(3,4-Dihydroxyphenyl)pyruvate in the cytosol. 4-Hydroxyphenyllactate:NAD+ oxidoreductase (EC 1.1.1.237), encoded by NODE_3_55344_56426.
- NAD + HPL <=> H+ + NADH + p-hydroxyphenylpyruvate in the cytosol. 4-hydroxyphenyllactate:NAD+ oxidoreductase (EC 1.1.1.237), encoded by NODE_2_573425_572439 or NODE_3_55344_56426.
- NADP + HPL <=> H+ + NADPH + p-hydroxyphenylpyruvate in the cytosol. 4-Hydroxyphenyllactate:NADP+ oxidoreductase (EC 1.1.1.237), encoded by NODE_2_573425_572439 or NODE_3_55344_56426.